2-Oxocarboxylic acid metabolism - Spiribacter curvatus
KEGG pathway spiu01210
Organism: Spiribacter curvatus (Prokaryotes > Bacteria > other Gammaproteobacteria > Spiribacter)
Projected from a reference pathway through KEGG orthologs, so not all of it need apply to this organism.
Class: Pathway map

2-Oxocarboxylic acids, also called 2-oxo acids and alpha-keto acids, are the most elementary set of metabolites that includes pyruvate (2-oxopropanoate), 2-oxobutanoate, oxaloacetate (2-oxosuccinate) and 2-oxoglutarate. This diagram illustrates the architecture of chain extension and modification reaction modules for 2-oxocarboxylic acids. The chain extension module RM001 is a tricarboxylic pathway where acetyl-CoA derived carbon is used to extend the chain length by one. The chain modification modules RM002 (including RM032) and RM033, together with a reductive amination step (RC00006 or RC00036), generate basic and branched-chain amino acids, respectively. The modification module RM030 is used in the biosynthesis of glucosinolates, a class of plant secondary metabolites, for conversion to oxime followed by addition of thio-glucose moiety. Furthermore, the chain extension from 2-oxoadipate to 2-oxosuberate is followed by coenzyme B biosynthesis in methonogenic archaea.

## Valine/isoleucine biosynthesis, pyruvate => valine / 2-oxobutanoate => isoleucine (module M00019, complete in this genome)
(1) Pyruvate => (S)-2-Acetolactate. (S)-2-Acetolactate + CO2 <=> 2 Pyruvate (R00226, EC 2.2.1.6). Catalysed by acetolactate synthase I/II/III large subunit: SPICUR_07100; acetolactate synthase I/III small subunit: SPICUR_02655.
(2) (S)-2-Acetolactate <=> 3-Hydroxy-3-methyl-2-oxobutanoic acid (R05071, EC 1.1.1.86). Catalysed by ketol-acid reductoisomerase: SPICUR_02660.
(3) 3-Hydroxy-3-methyl-2-oxobutanoic acid => (R)-2,3-Dihydroxy-3-methylbutanoate. (R)-2,3-Dihydroxy-3-methylbutanoate + NADP+ <=> 3-Hydroxy-3-methyl-2-oxobutanoic acid + NADPH + H+ (R04440, EC 1.1.1.86). Catalysed by ketol-acid reductoisomerase: SPICUR_02660.
- Alternative to steps 2-3: (S)-2-Acetolactate => (R)-2,3-Dihydroxy-3-methylbutanoate. (R)-2,3-Dihydroxy-3-methylbutanoate + NADP+ <=> (S)-2-Acetolactate + NADPH + H+ (R04439, EC 1.1.1.86). Catalysed by ketol-acid reductoisomerase: SPICUR_02660.
(4) (R)-2,3-Dihydroxy-3-methylbutanoate => 3-Methyl-2-oxobutanoic acid. (R)-2,3-Dihydroxy-3-methylbutanoate <=> 3-Methyl-2-oxobutanoic acid + H2O (R04441, EC 4.2.1.9). Catalysed by dihydroxy-acid dehydratase: SPICUR_01660.
(5) 3-Methyl-2-oxobutanoic acid <=> L-Valine. L-Valine + 2-Oxoglutarate <=> 3-Methyl-2-oxobutanoic acid + L-Glutamate (R01214, EC 2.6.1.42). Catalysed by branched-chain amino acid aminotransferase: SPICUR_00565.
(6) New starting compound: 2-Oxobutanoate => (S)-2-Aceto-2-hydroxybutanoate. Pyruvate + 2-Oxobutanoate <=> (S)-2-Aceto-2-hydroxybutanoate + CO2 (R08648, EC 2.2.1.6). Catalysed by acetolactate synthase I/II/III large subunit: SPICUR_07100; acetolactate synthase I/III small subunit: SPICUR_02655.
(7) (S)-2-Aceto-2-hydroxybutanoate <=> (R)-3-Hydroxy-3-methyl-2-oxopentanoate (R05069, EC 1.1.1.86). Catalysed by ketol-acid reductoisomerase: SPICUR_02660.
(8) (R)-3-Hydroxy-3-methyl-2-oxopentanoate => (R)-2,3-Dihydroxy-3-methylpentanoate. (R)-2,3-Dihydroxy-3-methylpentanoate + NADP+ <=> (R)-3-Hydroxy-3-methyl-2-oxopentanoate + NADPH + H+ (R05068, EC 1.1.1.86). Catalysed by ketol-acid reductoisomerase: SPICUR_02660.
(9) (R)-2,3-Dihydroxy-3-methylpentanoate => (S)-3-Methyl-2-oxopentanoic acid. (R)-2,3-Dihydroxy-3-methylpentanoate <=> (S)-3-Methyl-2-oxopentanoic acid + H2O (R05070, EC 4.2.1.9). Catalysed by dihydroxy-acid dehydratase: SPICUR_01660.
(10) (S)-3-Methyl-2-oxopentanoic acid <=> L-Isoleucine. L-Isoleucine + 2-Oxoglutarate <=> (S)-3-Methyl-2-oxopentanoic acid + L-Glutamate (R02199, EC 2.6.1.42). Catalysed by branched-chain amino acid aminotransferase: SPICUR_00565.

## Citrate cycle, first carbon oxidation, oxaloacetate => 2-oxoglutarate (module M00010, complete in this genome)
(1) Oxaloacetate + Acetyl-CoA => Citrate. Citrate + CoA <=> Acetyl-CoA + H2O + Oxaloacetate (R00351, EC 2.3.3.1, 2.3.3.5). Catalysed by citrate synthase: gltA (SPICUR_01495); 2-methylcitrate synthase: SPICUR_04455.
(2) Citrate => Isocitrate. Citrate <=> cis-Aconitate + H2O (R01325, EC 4.2.1.3). Catalysed by aconitate hydratase: SPICUR_06590. Then: Isocitrate <=> cis-Aconitate + H2O (R01900, EC 4.2.1.3). Catalysed by aconitate hydratase: SPICUR_06590. Alternatively: Citrate <=> Isocitrate (R01324, EC 4.2.1.3). Catalysed by aconitate hydratase: SPICUR_06590.
(3) Isocitrate => 2-Oxoglutarate. Isocitrate + NADP+ <=> Oxalosuccinate + NADPH + H+ (R01899, EC 1.1.1.42). Catalysed by isocitrate dehydrogenase: SPICUR_04160. Then: Oxalosuccinate <=> 2-Oxoglutarate + CO2 (R00268, EC 1.1.1.42). Catalysed by isocitrate dehydrogenase: SPICUR_04160. Alternatively: Isocitrate + NADP+ <=> 2-Oxoglutarate + CO2 + NADPH + H+ (R00267, EC 1.1.1.42). Catalysed by isocitrate dehydrogenase: SPICUR_04160.

## Ornithine biosynthesis, glutamate => ornithine (module M00028, complete in this genome)
(1) L-Glutamate => N-Acetyl-L-glutamate. Acetyl-CoA + L-Glutamate <=> CoA + N-Acetyl-L-glutamate (R00259, EC 2.3.1.1). Catalysed by glutamate N-acetyltransferase / amino-acid N-acetyltransferase: SPICUR_07585; amino-acid N-acetyltransferase: SPICUR_09305.
(2) N-Acetyl-L-glutamate => N-Acetyl-L-glutamate 5-phosphate. ATP + N-Acetyl-L-glutamate <=> ADP + N-Acetyl-L-glutamate 5-phosphate (R02649, EC 2.7.2.8). Catalysed by acetylglutamate kinase: SPICUR_01150.
(3) N-Acetyl-L-glutamate 5-phosphate => N-Acetyl-L-glutamate 5-semialdehyde. N-Acetyl-L-glutamate 5-semialdehyde + Orthophosphate + NADP+ <=> N-Acetyl-L-glutamate 5-phosphate + NADPH + H+ (R03443, EC 1.2.1.38). Catalysed by N-acetyl-gamma-glutamyl-phosphate reductase: SPICUR_08655.
(4) N-Acetyl-L-glutamate 5-semialdehyde => N-Acetylornithine. N-Acetylornithine + 2-Oxoglutarate <=> N-Acetyl-L-glutamate 5-semialdehyde + L-Glutamate (R02283, EC 2.6.1.11). Catalysed by acetylornithine/N-succinyldiaminopimelate aminotransferase: SPICUR_07340.
(5) N-Acetylornithine => L-Ornithine. N-Acetylornithine + L-Glutamate <=> L-Ornithine + N-Acetyl-L-glutamate (R02282, EC 2.3.1.35). Catalysed by glutamate N-acetyltransferase / amino-acid N-acetyltransferase: SPICUR_07585.

## Leucine biosynthesis, 2-oxoisovalerate => 2-oxoisocaproate (module M00432, complete in this genome)
(1) 3-Methyl-2-oxobutanoic acid + Acetyl-CoA => alpha-Isopropylmalate. alpha-Isopropylmalate + CoA <=> Acetyl-CoA + 3-Methyl-2-oxobutanoic acid + H2O (R01213, EC 2.3.3.13). Catalysed by 2-isopropylmalate synthase: SPICUR_02670.
(2) alpha-Isopropylmalate => (2R,3S)-3-Isopropylmalate. alpha-Isopropylmalate <=> 2-Isopropylmaleate + H2O (R03968, EC 4.2.1.33). Catalysed by 3-isopropylmalate/(R)-2-methylmalate dehydratase large subunit: SPICUR_07255; 3-isopropylmalate/(R)-2-methylmalate dehydratase small subunit: SPICUR_07250. Then: (2R,3S)-3-Isopropylmalate <=> 2-Isopropylmaleate + H2O (R04001, EC 4.2.1.33). Catalysed by 3-isopropylmalate/(R)-2-methylmalate dehydratase large subunit: SPICUR_07255; 3-isopropylmalate/(R)-2-methylmalate dehydratase small subunit: SPICUR_07250.
(3) (2R,3S)-3-Isopropylmalate => 4-Methyl-2-oxopentanoate. (2R,3S)-3-Isopropylmalate + NAD+ <=> (2S)-2-Isopropyl-3-oxosuccinate + NADH + H+ (R04426, EC 1.1.1.85). Catalysed by 3-isopropylmalate dehydrogenase: SPICUR_07245. Then: 4-Methyl-2-oxopentanoate + CO2 <=> (2S)-2-Isopropyl-3-oxosuccinate (R01652). Non-enzymatic.

## Isoleucine biosynthesis, pyruvate => 2-oxobutanoate (module M00535, partly present)
(1) Pyruvate => (R)-2-Methylmalate. Reaction R07399. No gene is listed for this step.
(2) (R)-2-Methylmalate => 2-Methylmaleate. (R)-2-Methylmalate <=> 2-Methylmaleate + H2O (R03896, EC 4.2.1.35). Catalysed by 3-isopropylmalate/(R)-2-methylmalate dehydratase large subunit: SPICUR_07255; 3-isopropylmalate/(R)-2-methylmalate dehydratase small subunit: SPICUR_07250.
(3) 2-Methylmaleate => D-erythro-3-Methylmalate. 2-Methylmaleate + H2O <=> D-erythro-3-Methylmalate (R03898, EC 4.2.1.35). Catalysed by 3-isopropylmalate/(R)-2-methylmalate dehydratase large subunit: SPICUR_07255; 3-isopropylmalate/(R)-2-methylmalate dehydratase small subunit: SPICUR_07250.
(4) D-erythro-3-Methylmalate => 2-Oxobutanoate. 2-Oxobutanoate + CO2 + NADH + H+ <=> D-erythro-3-Methylmalate + NAD+ (R00994, EC 1.1.1.85). Catalysed by 3-isopropylmalate dehydrogenase: SPICUR_07245.

## Further reactions
- L-Aspartate => 4-Phospho-L-aspartate. ATP + L-Aspartate <=> ADP + 4-Phospho-L-aspartate (R00480, EC 2.7.2.4). Catalysed by aspartate kinase: SPICUR_04055.
- 4-Phospho-L-aspartate => L-Aspartate 4-semialdehyde. L-Aspartate 4-semialdehyde + Orthophosphate + NADP+ <=> 4-Phospho-L-aspartate + NADPH + H+ (R02291, EC 1.2.1.11). Catalysed by aspartate-semialdehyde dehydrogenase: SPICUR_07240.
- Links 2-Oxoglutarate + L-Phenylalanine and L-Glutamate + Phenylpyruvate. L-Phenylalanine + 2-Oxoglutarate <=> Phenylpyruvate + L-Glutamate (R00694, EC 2.6.1.1). Catalysed by aspartate aminotransferase: SPICUR_03615.
- Links 2-Oxoglutarate + L-Tyrosine and L-Glutamate + 3-(4-Hydroxyphenyl)pyruvate. L-Tyrosine + 2-Oxoglutarate <=> 3-(4-Hydroxyphenyl)pyruvate + L-Glutamate (R00734, EC 2.6.1.1). Catalysed by aspartate aminotransferase: SPICUR_03615.
- 2-Oxoglutarate => Succinyl-CoA. 2-Oxoglutarate + CoA + NAD+ <=> Succinyl-CoA + CO2 + NADH + H+ (R08549, EC 1.2.1.105). Catalysed by 2-oxoglutarate dehydrogenase E1 component: SPICUR_00360; dihydrolipoyl dehydrogenase: SPICUR_00205, SPICUR_00370; 2-oxoglutarate dehydrogenase E2 component (dihydrolipoamide succinyltransferase): SPICUR_00365.
- 2-Oxoadipate => Glutaryl-CoA. 2-Oxoadipate + CoA + NAD+ <=> Glutaryl-CoA + CO2 + NADH + H+ (R01933, EC 1.2.1.-). Catalysed by dihydrolipoyl dehydrogenase: SPICUR_00205, SPICUR_00370; 2-oxoglutarate dehydrogenase E2 component (dihydrolipoamide succinyltransferase): SPICUR_00365.
- Pyruvate => Acetyl-CoA. Pyruvate + CoA + NAD+ <=> Acetyl-CoA + CO2 + NADH + H+ (R00209, EC 1.2.1.104). Catalysed by pyruvate dehydrogenase E1 component: aceE (SPICUR_00220); dihydrolipoyl dehydrogenase: SPICUR_00205, SPICUR_00370; pyruvate dehydrogenase E2 component (dihydrolipoyllysine-residue acetyltransferase): SPICUR_00210.
- 3-Methyl-2-oxobutanoic acid => 2-Methylpropanoyl-CoA. 3-Methyl-2-oxobutanoic acid + CoA + NAD+ <=> 2-Methylpropanoyl-CoA + CO2 + NADH + H+ (R01210, EC 1.2.1.25). Catalysed by dihydrolipoyl dehydrogenase: SPICUR_00205, SPICUR_00370.
- 2-Oxobutanoate <=> (S)-2-Aminobutanoate. (S)-2-Aminobutanoate + 2-Oxoglutarate <=> 2-Oxobutanoate + L-Glutamate (R10991, EC 2.6.1.42). Catalysed by branched-chain amino acid aminotransferase: SPICUR_00565.
- (S)-3-Methyl-2-oxopentanoic acid => (S)-2-Methylbutanoyl-CoA. (S)-3-Methyl-2-oxopentanoic acid + CoA + NAD+ <=> (S)-2-Methylbutanoyl-CoA + CO2 + NADH + H+ (R03171, EC 1.2.1.25). Catalysed by dihydrolipoyl dehydrogenase: SPICUR_00205, SPICUR_00370.
- Oxaloacetate <=> L-Aspartate. L-Aspartate + 2-Oxoglutarate <=> Oxaloacetate + L-Glutamate (R00355, EC 2.6.1.1). Catalysed by aspartate aminotransferase: SPICUR_03615.
- alpha-Isopropylmalate => (2R,3S)-3-Isopropylmalate. (2R,3S)-3-Isopropylmalate <=> alpha-Isopropylmalate (R10170, EC 4.2.1.33). Catalysed by 3-isopropylmalate/(R)-2-methylmalate dehydratase large subunit: SPICUR_07255; 3-isopropylmalate/(R)-2-methylmalate dehydratase small subunit: SPICUR_07250.
- (2R,3S)-3-Isopropylmalate => 4-Methyl-2-oxopentanoate. (2R,3S)-3-Isopropylmalate + NAD+ <=> 4-Methyl-2-oxopentanoate + CO2 + NADH + H+ (R10052, EC 1.1.1.85). Catalysed by 3-isopropylmalate dehydrogenase: SPICUR_07245.
- 4-Methyl-2-oxopentanoate <=> L-Leucine. L-Leucine + 2-Oxoglutarate <=> 4-Methyl-2-oxopentanoate + L-Glutamate (R01090, EC 2.6.1.42). Catalysed by branched-chain amino acid aminotransferase: SPICUR_00565.
- 4-Methyl-2-oxopentanoate => 3-Methylbutanoyl-CoA. 4-Methyl-2-oxopentanoate + CoA + NAD+ <=> 3-Methylbutanoyl-CoA + CO2 + NADH + H+ (R01651, EC 1.2.1.25). Catalysed by dihydrolipoyl dehydrogenase: SPICUR_00205, SPICUR_00370.
- 2-(2'-Methylthio)ethylmalic acid <=> 3-(2'-Methylthio)ethylmalic acid (R08620, EC 4.2.1.170). Catalysed by 3-isopropylmalate/(R)-2-methylmalate dehydratase large subunit: SPICUR_07255.
- Links 2-Oxo-5-methylthiopentanoic acid and Homomethionine. 2-Oxo-5-methylthiopentanoic acid + L-Amino acid <=> Homomethionine + 2-Oxo acid (R08622, EC 2.6.1.-). Catalysed by branched-chain amino acid aminotransferase: SPICUR_00565.
- 2-(3'-Methylthio)propylmalic acid <=> 3-(3'-Methylthio)propylmalic acid (R08624, EC 4.2.1.170). Catalysed by 3-isopropylmalate/(R)-2-methylmalate dehydratase large subunit: SPICUR_07255.
- Links 2-Oxo-6-methylthiohexanoic acid and Dihomomethionine. 2-Oxo-6-methylthiohexanoic acid + L-Amino acid <=> Dihomomethionine + 2-Oxo acid (R08626, EC 2.6.1.-). Catalysed by branched-chain amino acid aminotransferase: SPICUR_00565.
- 2-(4'-Methylthio)butylmalic acid <=> 3-(4'-Methylthio)butylmalic acid (R08628, EC 4.2.1.170). Catalysed by 3-isopropylmalate/(R)-2-methylmalate dehydratase large subunit: SPICUR_07255.
- 2-(5'-Methylthio)pentylmalic acid <=> 3-(5'-Methylthio)pentylmalic acid (R08634, EC 4.2.1.170). Catalysed by 3-isopropylmalate/(R)-2-methylmalate dehydratase large subunit: SPICUR_07255.
- 2-(6'-Methylthio)hexylmalic acid <=> 3-(6'-Methylthio)hexylmalic acid (R08641, EC 4.2.1.170). Catalysed by 3-isopropylmalate/(R)-2-methylmalate dehydratase large subunit: SPICUR_07255.
- 2-(7'-Methylthio)heptylmalic acid <=> 3-(7'-Methylthio)heptylmalic acid (R08645, EC 4.2.1.170). Catalysed by 3-isopropylmalate/(R)-2-methylmalate dehydratase large subunit: SPICUR_07255.

## Modules complete in this genome
- Valine/isoleucine biosynthesis, pyruvate => valine / 2-oxobutanoate => isoleucine (M00019)
- Ornithine biosynthesis, glutamate => ornithine (M00028)
- Citrate cycle, first carbon oxidation, oxaloacetate => 2-oxoglutarate (M00010)
- Citrate cycle, second carbon oxidation, 2-oxoglutarate => oxaloacetate (M00011)
- Leucine biosynthesis, 2-oxoisovalerate => 2-oxoisocaproate (M00432)
- Pyruvate oxidation, pyruvate => acetyl-CoA (M00307)
